AGORA2 Escherichia coli O104 H4 str Ec11 4987: Flavonoid, isoflavonoid, and polyphenol metabolism
Organism: Escherichia coli O104 H4 str Ec11 4987
24 reactions and 22 genes.

1. S-Adenosyl-L-methionine:zymosterol C-methyltransferase
   S-Adenosyl-L-methionine + zymosterol ⇌ S-Adenosyl-L-homocysteine + Fecosterol + H+  (cytosol)
   Genes: WP_000816232.1 or BAE69_RS07360

2. S-Adenosyl-L-methionine: Cycloartenol Methyltransferase
   S-Adenosyl-L-methionine + Cycloartenol ⇌ 24-Methylenecycloartanol + S-Adenosyl-L-homocysteine + H+  (cytosol)
   Genes: WP_000816232.1 or BAE69_RS07360

3. S-Adenosyl-L-methionine:cytochrome-c-L-lysine N6-methyltransferase
   Protein N6,N6-dimethyl-L-lysine + S-Adenosyl-L-methionine ⇌ Protein N6,N6,N6-trimethyl-L-lysine + S-Adenosyl-L-homocysteine  (cytosol)
   Genes: BAE69_RS04335

4. S-Adenosyl-L-methionine:calmodulin-L-lysine N6-methyltransferase
   S-Adenosyl-L-methionine + Calmodulin L-lysine ⇌ S-Adenosyl-L-homocysteine + Calmodulin N6-methyl-L-lysine + H+  (cytosol)
   Genes: BAE69_RS04335

5. S-adenosyl-L-methionine:16-methoxy-2,3-dihydro-3-hydroxytabersonine N-methyltransferase
   16-Methoxy-2,3-dihydro-3-hydroxytabersonine + S-Adenosyl-L-methionine ⇌ S-Adenosyl-L-homocysteine + Deacetoxyvindoline + H+  (cytosol)
   Genes: WP_000805455.1 or BAE69_RS17500

6. S-Adenosyl-L-methionine:5,7,4-trihydroxyflavone 4-O-methyltransferase
   S-Adenosyl-L-methionine + Apigenin ⇌ Acacetin + S-Adenosyl-L-homocysteine + H+  (cytosol)
   Genes: WP_000098911.1 or BAE69_RS00570

7. hydroxycinnamoyl-CoA:anthocyanidin 3,5-diglucoside 5-O-glucoside-6-O-hydroxycinnamoyltransferase
   Caffeoyl-CoA + Pelargonidin 3,5-di-beta-D-glucoside ⇌ CoA + H+ + Pelargonidin 3-glucoside 5-caffeoylglucoside  (cytosol)
   Genes: BAE69_RS13025

8. hydroxycinnamoyl-CoA:anthocyanidin 3,5-diglucoside 5-O-glucoside-6-O-hydroxycinnamoyltransferase
   Caffeoyl-CoA + Delphinidin 3,5-diglucoside ⇌ CoA + Delphinidin 3-glucoside 5-caffoyl-glucoside + H+  (cytosol)
   Genes: BAE69_RS13025

9. hydroxycinnamoyl-CoA:anthocyanidin 3,5-diglucoside 5-O-glucoside-6-O-hydroxycinnamoyltransferase
   4-coumaroyl-CoA(4-) + Pelargonidin 3,5-di-beta-D-glucoside ⇌ Pelargonidin 3-O-beta-D-glucoside 5-O-(6-coumaroyl-beta-D-glucoside) + CoA  (cytosol)
   Genes: BAE69_RS13025

10. hydroxycinnamoyl-CoA:anthocyanidin 3,5-diglucoside 5-O-glucoside-6-O-hydroxycinnamoyltransferase
   4-coumaroyl-CoA(4-) + Delphinidin 3,5-diglucoside ⇌ Delphinidin 3-O-beta-D-glucoside 5-O-(6-coumaroyl-beta-D-glucoside) + CoA  (cytosol)
   Genes: BAE69_RS13025

11. hydroxycinnamoyl-CoA:anthocyanidin 3,5-diglucoside 5-O-glucoside-6-O-hydroxycinnamoyltransferase
   Caffeoyl-CoA + Cyanin ⇌ Cyanidin 3-glucoside 5-caffeoylglucoside + CoA + H+  (cytosol)
   Genes: BAE69_RS13025

12. hydroxycinnamoyl-CoA:anthocyanidin 3,5-diglucoside 5-O-glucoside-6-O-hydroxycinnamoyltransferase
   4-coumaroyl-CoA(4-) + Cyanin ⇌ Cyanidin 3-O-beta-D-glucoside 5-O-(6-coumaroyl-beta-D-glucoside) + CoA  (cytosol)
   Genes: BAE69_RS13025

13. Kievitone-hydrate hydro-lyase
   Kievitone hydrate ⇌ H2O + Kievitone  (cytosol)
   Genes: BAE69_RS24780

14. 4-Methylumbelliferyl-acetate acylhydrolase
   4-Methylumbelliferyl acetate + H2O ⇌ Acetate + H+ + Hymecromone  (cytosol)
   Genes: BAE69_RS19325 or WP_000801832.1

15. Malonyl-CoA:anthranilate N-malonyltransferase
   anthranilate + Malonyl-CoA ⇌ CoA + N-Malonylanthranilate  (cytosol)
   Genes: WP_001186650.1 or BAE69_RS17655

16. (R)-mandelate:NAD+ 2-oxidoreductase
   NAD+ + (R)-Mandelate ⇌ Benzoylformate + H+ + NADH  (cytosol)
   Genes: WP_001289162.1 or BAE69_RS10935 or WP_000799956.1

17. Orsellinate carboxy-lyase
   H+ + Orsellinate ⇌ CO2 + Orcinol  (cytosol)
   Genes: WP_000863197.1

18. quercetin:oxygen 2,3-oxidoreductase (decyclizing)
   O2 + Quercetin ⇌ 2-Protocatechoylphloroglucinolcarboxylate + carbon monoxide  (cytosol)
   Genes: WP_000639066.1

19. (R)-(+)-Citronellal:NAD+ Oxidoreductase
   H2O + NAD+ + (R)-(+)-Citronellal ⇌ Citronellate + 2 H+ + NADH  (cytosol)
   Genes: BAE69_RS10935 or WP_000799956.1 or WP_001289162.1

20. (S)-(-)-Citronellal:NAD+ Oxidoreductase
   H2O + NAD+ + (S)-3,7-Dimethyloct-6-enal ⇌ Citronellate + 2 H+ + NADH  (cytosol)
   Genes: WP_000799956.1 or BAE69_RS10935 or WP_001289162.1

21. thiomorpholine-3-carboxylate:NADP+ 5,6-oxidoreductase
   NADP+ + Thiomorpholine 3-carboxylate ⇌ 3,4-Dehydrothiomorpholine-3-carboxylate + H+ + NADPH  (cytosol)
   Genes: BAE69_RS21920 or WP_001028096.1

22. thiomorpholine-3-carboxylate:NAD+ 5,6-oxidoreductase
   NAD+ + Thiomorpholine 3-carboxylate ⇌ 3,4-Dehydrothiomorpholine-3-carboxylate + H+ + NADH  (cytosol)
   Genes: BAE69_RS21920 or WP_001028096.1

23. violaxanthin-neoxanthin isomerase (epoxide-opening)
   Violaxanthin ⇌ Neoxanthin  (cytosol)
   Genes: BAE69_RS20650 or BAE69_RS16785

24. violaxanthin-neoxanthin isomerase (epoxide-opening)
   9-cis-Neoxanthin ⇌ 9-cis-Violaxanthin  (cytosol)
   Genes: BAE69_RS16785 or BAE69_RS20650